Citrate cycle (TCA cycle) in Neisseria gonorrhoeae TCDC-NG08107
Subsystem of Path2Models BMID000000142191, a genome-scale metabolic model of Neisseria gonorrhoeae TCDC-NG08107. It holds 24 reactions and 23 genes.
The model assigns no subsystems; reactions are grouped by the KEGG pathway of their KEGG reaction, so a group may be only a fragment of its pathway. Arrows are two-way because the pipeline did not curate directions.

reaction | equation | compartment | EC | gene rule | PMID
oxalosuccinate carboxy-lyase (2-oxoglutarate-forming) | H(+) + oxalatosuccinate(3-) <=> CO(2) + 2-oxoglutarate | intracellular | 1.1.1.41, 1.1.1.42, 4.1.1.- | NGTW08_0544 | -
R00621 | 2 H(+) + 2-oxoglutarate + Thiamine diphosphate <=> CO(2) + 3-Carboxy-1-hydroxypropyl-ThPP | intracellular | 1.2.4.2 | NGTW08_0704 or NGTW08_0697 or NGTW08_0705 or NGTW08_0707 or NGTW08_1063 | -
R03316 | [Dihydrolipoyllysine-residue succinyltransferase] S-succinyldihydrolipoyllysine + Thiamine diphosphate <=> 3-Carboxy-1-hydroxypropyl-ThPP + Enzyme N6-(lipoyl)lysine | intracellular | 1.2.4.2 | NGTW08_0704 or NGTW08_0697 or NGTW08_0705 or NGTW08_0707 or NGTW08_1063 | -
R03270 | H(+) + [Dihydrolipoyllysine-residue acetyltransferase] S-acetyldihydrolipoyllysine + Thiamine diphosphate <=> 2-Hydroxyethyl-ThPP + Enzyme N6-(lipoyl)lysine | intracellular | 1.2.4.1 | NGTW08_1061 or NGTW08_0697 or NGTW08_0707 or NGTW08_1062 or NGTW08_1063 | -
pyruvate:thiamin diphosphate acetaldehydetransferase (decarboxylating) | H(+) + H(+) + pyruvate + Thiamine diphosphate <=> CO(2) + 2-Hydroxyethyl-ThPP | intracellular | 1.2.4.1, 2.2.1.6, 4.1.1.1 | NGTW08_1061 or NGTW08_0191 or NGTW08_0192 or NGTW08_0697 or NGTW08_0707 or NGTW08_1062 or NGTW08_1063 | -
pyruvate:ferredoxin 2-oxidoreductase (CoA-acetylating) | H(+) + CO(2) + reduced ferredoxin + acetyl-CoA(4-) <=> CoA + oxidized ferredoxin + pyruvate | intracellular | 1.2.7.-, 1.2.7.1 | NGTW08_0697 or NGTW08_0707 or NGTW08_1061 or NGTW08_1062 or NGTW08_1063 | -
2-oxoglutarate:ferredoxin oxidoreductase (decarboxylating) | 2 H(+) + CO(2) + 2 reduced ferredoxin + succinyl-CoA(5-) <=> CoA + 2 oxidized ferredoxin + 2-oxoglutarate | intracellular | 1.2.7.3 | NGTW08_0697 or NGTW08_0704 or NGTW08_0705 or NGTW08_0707 or NGTW08_1063 | -
Isocitrate:NAD+ oxidoreductase (decarboxylating) | NAD(+) + isocitrate(3-) <=> NADH(2-) + CO(2) + 2-oxoglutarate | intracellular | 1.1.1.286, 1.1.1.41 | NGTW08_0544 | -
ATP:oxaloacetate carboxy-lyase (transphosphorylating;phosphoenolpyruvate-forming) | CO(2) + ADP + phosphoenolpyruvate <=> ATP + oxaloacetate | intracellular | 4.1.1.49 | NGTW08_1778 | -
acetyl-CoA:oxaloacetate C-acetyltransferase (thioester-hydrolysing) | H2O + acetyl-CoA(4-) + oxaloacetate <=> H(+) + CoA + citrate | intracellular | 2.3.3.1, 2.3.3.3, 4.1.3.7 | NGTW08_0703 | -
citrate hydro-lyase (cis-aconitate-forming) | H2O + cis-aconitate(3-) <=> citrate | intracellular | 4.2.1.3, 4.2.1.4 | NGTW08_0196 or NGTW08_1425 or NGTW08_1426 | -
acetyl-CoA:oxaloacetate C-acetyltransferase [(pro-S)-carboxymethyl-forming, ADP-phosphorylating] | CoA + citrate + ATP <=> acetyl-CoA(4-) + oxaloacetate + ADP + phosphate | intracellular | 2.3.3.8, 4.1.3.6 | NGTW08_0703 | -
acetyl-CoA:enzyme N6-(dihydrolipoyl)lysine S-acetyltransferase | dihydrolipoylprotein + acetyl-CoA(4-) <=> CoA + [Dihydrolipoyllysine-residue acetyltransferase] S-acetyldihydrolipoyllysine | intracellular | 2.3.1.12 | NGTW08_1062 or NGTW08_0697 or NGTW08_0707 or NGTW08_1061 or NGTW08_1063 | -
GTP:oxaloacetate carboxy-lyase (adding GTP;phosphoenolpyruvate-forming) | H(+) + oxaloacetate + GTP <=> CO(2) + GDP(2-) + phosphoenolpyruvate | intracellular | 4.1.1.32 | NGTW08_1778 | -
ITP:oxaloacetate carboxy-lyase (adding ITP; phosphoenolpyruvate-forming) | H(+) + CO(2) + phosphoenolpyruvate + IDP <=> ITP(3-) + oxaloacetate | intracellular | 4.1.1.32, 4.1.1.49 | NGTW08_1778 | -
Succinate:CoA ligase (IDP-forming) | H(+) + phosphate + IDP + succinyl-CoA(5-) <=> CoA + succinate(2-) + ITP(3-) | intracellular | 6.2.1.4 | NGTW08_0709 or NGTW08_0710 | -
Succinate:CoA ligase (ADP-forming) | ADP + phosphate + succinyl-CoA(5-) <=> CoA + succinate(2-) + ATP | intracellular | 6.2.1.4, 6.2.1.5 | NGTW08_0709 or NGTW08_0710 | -
Succinate:CoA ligase (GDP-forming) | H(+) + CoA + succinate(2-) + GTP <=> GDP(2-) + phosphate + succinyl-CoA(5-) | intracellular | 6.2.1.4 | NGTW08_0709 or NGTW08_0710 | -
succinyl-CoA:enzyme N6-(dihydrolipoyl)lysine S-succinyltransferase | dihydrolipoylprotein + succinyl-CoA(5-) <=> CoA + [Dihydrolipoyllysine-residue succinyltransferase] S-succinyldihydrolipoyllysine | intracellular | 2.3.1.61 | NGTW08_0705 or NGTW08_0697 or NGTW08_0704 or NGTW08_0707 or NGTW08_1063 | -
Succinate:ubiquinone oxidoreductase | succinate(2-) + Ubiquinone <=> Ubiquinol + fumarate(2-) | intracellular | 1.3.5.1 | NGTW08_0698 or NGTW08_0699 or NGTW08_0700 or NGTW08_0701 | -
(S)-malate hydro-lyase (fumarate-forming) | H2O + fumarate(2-) <=> (S)-malate | intracellular | 4.2.1.2 | NGTW08_0601 or NGTW08_1597 | -
enzyme N6-(dihydrolipoyl)lysine:NAD+ oxidoreductase | H(+) + NADH(2-) + Enzyme N6-(lipoyl)lysine <=> dihydrolipoylprotein + NAD(+) | intracellular | 1.8.1.4 | NGTW08_0697 or NGTW08_0707 or NGTW08_1063 or NGTW08_0704 or NGTW08_0705 or NGTW08_1061 or NGTW08_1062 | -
Isocitrate:NADP+ oxidoreductase | H(+) + oxalatosuccinate(3-) + NADPH <=> NADP(+) + isocitrate(3-) | intracellular | 1.1.1.42 | NGTW08_0544 | -
isocitrate hydro-lyase (cis-aconitate-forming) | H2O + cis-aconitate(3-) <=> isocitrate(3-) | intracellular | 4.2.1.3 | NGTW08_0196 or NGTW08_1425 or NGTW08_1426 | -